AGORA2 Staphylococcus epidermidis NIH051668: Purine catabolism
Organism: Staphylococcus epidermidis NIH051668
13 reactions and 15 genes.

1. 5aizc decarboxylase (5AIZCDC), EC 4.1.1.21
   5-amino-1-(5-phospho-D-ribosyl)imidazole-4-carboxylate + H+ => 5-amino-1-(5-phospho-D-ribosyl)imidazole + CO2  (cytosol)
   Genes: (HMPREF1386_RS10425 and HMPREF1386_RS10420) or HMPREF1386_RS10420 or HMPREF1386_RS10425

2. 5-Hydroxyisourate amidohydrolase (5HISAH)
   5-Hydroxyisourate + H2O <=> 5-Hydroxy-2-oxo-4-ureido-2,5-dihydro-1H-imidazole-5-carboxylate + H+  (cytosol)
   Genes: EQW00_RS08235 or HMPREF1386_RS09875

3. adenosine hydrolase (ADNUC), EC 3.2.2.8
   Adenosine + H2O => Adenine + D-ribose  (cytosol)
   Genes: HMPREF1386_RS10460

4. Purine-Nucleoside Phosphorylase (Deoxyadenosine) (PUNP2), EC 2.4.2.1
   2-deoxyadenosine + phosphate <=> 2-Deoxy-D-ribose 1-phosphate + Adenine  (cytosol)
   Genes: HMPREF1386_RS00595 or WP_002440540.1

5. Purine-Nucleoside Phosphorylase (Deoxyguanosine) (PUNP4), EC 2.4.2.1, 2.4.2.4
   Deoxyguanosine + phosphate <=> 2-Deoxy-D-ribose 1-phosphate + Guanine  (cytosol)
   Genes: HMPREF1386_RS00595 or WP_002440540.1

6. Purine-Nucleoside Phosphorylase (Deoxyinosine) (PUNP6), EC 2.4.2.1, 2.4.2.4
   Deoxyinosine + phosphate <=> 2-Deoxy-D-ribose 1-phosphate + Hypoxanthine  (cytosol)
   Genes: HMPREF1386_RS00595 or WP_002440540.1

7. Purine-Nucleoside Phosphorylase (Inosine) (PUNP5), EC 2.4.2.1, 2.4.2.15
   Inosine + phosphate <=> Hypoxanthine + alpha-D-Ribose 1-phosphate  (cytosol)
   Genes: HMPREF1386_RS00595 or WP_002440540.1

8. Purine nucleoside:orthophosphate ribosyltransferase (PNSDOPRT)
   Nebularine + phosphate <=> Purine + alpha-D-Ribose 1-phosphate  (cytosol)
   Genes: WP_002440540.1

9. Purine-Nucleoside Phosphorylase (Guanosine) (PUNP3), EC 2.4.2.1, 2.4.2.15
   Guanosine + phosphate <=> Guanine + alpha-D-Ribose 1-phosphate  (cytosol)
   Genes: HMPREF1386_RS00595 or WP_002440540.1

10. Urate-3-ribonucleoside:orthophosphate D-ribosyltransferase (URNRT)
   phosphate + Urate-3-ribonucleoside <=> alpha-D-Ribose 1-phosphate + Urate  (cytosol)
   Genes: HMPREF1386_RS00605 or WP_002440546.1

11. Allantoate amidinohydrolase (ALLTAH), EC 3.5.3.4
   allantoate + H2O <=> (-)-Ureidoglycolate + Urea  (cytosol)
   Genes: hutG

12. xanthine phosphoribosyltransferase (XPPT), EC 2.4.2.22, 2.4.2.8
   5-Phospho-alpha-D-ribose 1-diphosphate + Xanthine => Diphosphate + Xanthosine 5-phosphate  (cytosol)
   Genes: 1155131.3.2101.peg

13. Xanthine phosphoribosyltransferase, reversible (XPPTr), EC 2.4.2.22, 2.4.2.8
   Diphosphate + Xanthosine 5-phosphate <=> 5-Phospho-alpha-D-ribose 1-diphosphate + Xanthine  (cytosol)
   Genes: (HMPREF1386_RS00315 or hpt) or (HMPREF1386_RS02410 or xpt)

Genes: HMPREF1386_RS10425, HMPREF1386_RS10420, EQW00_RS08235, HMPREF1386_RS09875, HMPREF1386_RS10460, hutG, WP_002440540.1, HMPREF1386_RS00595, HMPREF1386_RS00605, WP_002440546.1, 1155131.3.2101.peg, HMPREF1386_RS00315, hpt, HMPREF1386_RS02410, xpt